Path2Models BMID000000142664: Fatty acid elongation
Organism: Chlamydia trachomatis F/SW5
1 reaction.
The model assigns no subsystems; reactions are grouped by the KEGG pathway of their KEGG reaction, so a group may be only a fragment of its pathway. Arrows are two-way because the pipeline did not curate directions.

reaction | equation | compartment | EC | gene rule | PMID
MNXR1988_i: Palmitoyl-CoA hydrolase | H2O + palmitoyl-CoA <=> H(+) + palmitate + CoA | intracellular | 3.1.2.2, 3.1.2.22 | - | -